One subsystem of 2020964.0 (lanl/friendlyNets), a genome-scale metabolic model of Bifidobacterium margollesii: 41 reactions and 31 genes.
The model file names no subsystems; reactions are grouped by the subsystem or pathway that their identifiers have in BiGG, VMH, KEGG or MetaCyc, so a group may be only a fragment of its pathway.

- ATP + CMP + H+ <=> ADP + CDP in the cytosol. ATP:CMP phosphotransferase (EC 2.7.4.14, 2.7.4.25), encoded by WP_101616584.1.
- CDP + trdrd => H2O + dCDP + trdox in the cytosol. 2'-Deoxycytidine diphosphate:oxidized-thioredoxin 2'-oxidoreductase (EC 1.17.4.1), encoded by WP_101614580.1 and WP_101614576.1 and WP_101614578.1.
- dCMP + ATP + H+ <=> dCDP + ADP in the cytosol. ATP:dCMP phosphotransferase (EC 2.7.4.14, 2.7.4.25), encoded by WP_101616584.1.
- NADPH + H+ + trdox <=> NADP + trdrd in the cytosol. NADPH:oxidized-thioredoxin oxidoreductase (EC 1.6.4.5, 1.8.1.9), encoded by WP_101616433.1.
- trdrd + CTP => dCTP + trdox + H2O in the cytosol. 2'-Deoxyuridine 5'-triphosphate:oxydized-thioredoxin 2'-oxidoreductase (EC 1.17.4.2), encoded by WP_101618137.1.
- 2 H2O + dCTP => dUMP + PPi + NH3 + H+ in the cytosol. dCTP aminohydrolase (dUMP-forming) (EC 3.5.4.30), encoded by WP_101617280.1.
- ATP + H+ + dUMP <=> dUDP + ADP in the cytosol. ATP:dUMP phosphotransferase (EC 2.7.4.4, 2.7.4.9), encoded by WP_101617642.1.
- H2O + dUMP => Phosphate + Deoxyuridine in the cytosol. 2'-Deoxyuridine 5'-monophosphate phosphohydrolase (EC 3.1.3.5), encoded by WP_165782834.1 or WP_101616885.1.
- Phosphate + Deoxyuridine <=> Uracil + deoxyribose-1-phosphate in the cytosol. deoxyuridine:orthophosphate 2-deoxy-D-ribosyltransferase (EC 2.4.2.1, 2.4.2.23, 2.4.2.3), encoded by WP_101615552.1 or WP_101615556.1.
- Uracil + PRPP => PPi + H+ + UMP in the cytosol. UMP:diphosphate phospho-alpha-D-ribosyltransferase (EC 2.4.2.9), encoded by WP_101618011.1.
- H2O + UMP => Uridine + Phosphate in the cytosol. Uridine 5'-monophosphate phosphohydrolase (EC 3.1.3.5), encoded by WP_165782834.1 or WP_101616885.1.
- H2O + Uridine <=> Uracil + D-Ribose in the cytosol. Uridine ribohydrolase (EC 3.2.2.3, 3.2.2.8), encoded by WP_101617491.1.
- Phosphate + Uridine <=> Uracil + Ribose 1-phosphate in the cytosol. Uridine:phosphate alpha-D-ribosyltransferase (EC 2.4.2.2, 2.4.2.3), encoded by WP_101615556.1.
- Phosphate + Cytidine <=> Cytosine + Ribose 1-phosphate in the cytosol. Cytidine:orthophosphate alpha-D-ribosyltransferase (EC 2.4.2.2), encoded by WP_101615556.1.
- H2O + Cytidine <=> D-Ribose + Cytosine in the cytosol. Cytidine ribohydrolase (EC 3.2.2.3, 3.2.2.8), encoded by WP_101617491.1.
- ATP + H+ + UMP <=> ADP + UDP in the cytosol. ATP:UMP phosphotransferase (EC 2.7.4.14, 2.7.4.22, 2.7.4.4), encoded by WP_101618297.1.
- Thymidine + Phosphate <=> Thymine + deoxyribose-1-phosphate in the cytosol. thymidine:phosphate deoxy-alpha-D-ribosyltransferase (EC 2.4.2.2, 2.4.2.4), encoded by WP_101615556.1.
- 5-10-Methylenetetrahydrofolate + dUMP => dTMP + Dihydrofolate in the cytosol. 5,10-Methylenetetrahydrofolate:dUMP C-methyltransferase (EC 2.1.1.45), encoded by WP_101616308.1.
- dTMP + H2O => Phosphate + Thymidine in the cytosol. Thymidylate 5'-phosphohydrolase (EC 3.1.3.35, 3.1.3.5), encoded by WP_165782834.1 or WP_101616885.1.
- ATP + H+ + dTMP <=> ADP + dTDP in the cytosol. ATP:dTMP phosphotransferase (EC 2.7.4.12, 2.7.4.13, 2.7.4.9), encoded by WP_101617642.1.
- ATP + dTDP => ADP + TTP in the cytosol. ATP:dTDP phosphotransferase (EC 2.7.4.6), no gene assigned.
- UTP + trdrd => dUTP + H2O + trdox in the cytosol. 2'-Deoxyuridine 5'-triphosphate:oxydized-thioredoxin 2'-oxidoreductase (EC 1.17.4.2), encoded by WP_101618137.1.
- H2O + dUTP => PPi + 2 H+ + dUMP in the cytosol. dUTP nucleotidohydrolase (EC 3.6.1.19, 3.6.1.23), encoded by WP_101617704.1.
- UDP + trdrd => H2O + dUDP + trdox in the cytosol. 2'-Deoxyuridine 5'-diphosphate:oxidized-thioredoxin 2'-oxidoreductase (EC 1.17.4.1), encoded by WP_101614580.1 and WP_101614576.1 and WP_101614578.1.
- ATP + CDP => ADP + CTP in the cytosol. ATP:CDP phosphotransferase (EC 2.7.4.6), no gene assigned.
- H2O + CTP => PPi + CMP + 2 H+ in the cytosol. CTP diphosphohydrolase (diphosphate-forming) (EC 3.6.1.-, 3.6.1.65, 3.6.1.8), encoded by WP_101616972.1.
- H2O + dCMP => Deoxycytidine + Phosphate in the cytosol. 2'-Deoxycytidine 5'-monophosphate phosphohydrolase (EC 3.1.3.-, 3.1.3.5), encoded by WP_165782834.1 or WP_101616885.1.
- H2O + H+ + Deoxycytidine => Deoxyuridine + NH3 in the cytosol. Deoxycytidine aminohydrolase (EC 3.5.4.14, 3.5.4.5), encoded by WP_101617622.1.
- H2O + S-Dihydroorotate <=> N-Carbamoyl-L-aspartate + H+ in the cytosol. (S)-Dihydroorotate amidohydrolase (EC 3.5.2.3), encoded by WP_101618279.1.
- H2O + CMP => Cytidine + Phosphate in the cytosol. Cytidine-5'-monophosphate phosphohydrolase (EC 3.1.3.5, 3.1.3.91), encoded by WP_165782834.1 or WP_101616885.1.
- H2O + H+ + Cytidine => NH3 + Uridine in the cytosol. Cytidine aminohydrolase (EC 3.5.4.5), encoded by WP_101617622.1.
- UppppU + H2O => UTP + H+ + UMP in the cytosol. P1,P4-bis(5'-uridyl)-tetraphosphate uridylohydrolase (EC 3.6.1.17), encoded by WP_101614589.1.
- H2O + UTP => PPi + 2 H+ + UMP in the cytosol. Uridine triphosphate pyrophosphohydrolase (EC 3.6.1.19, 3.6.1.8), encoded by WP_101616972.1.
- H2O + ATP + L-Glutamine + UTP => ADP + Phosphate + L-Glutamate + CTP + 2 H+ in the cytosol. UTP:L-glutamine amido-ligase (ADP-forming) (EC 6.3.4.2), encoded by WP_100513660.1.
- ATP + NH3 + UTP => ADP + Phosphate + CTP + 2 H+ in the cytosol. UTP:ammonia ligase(ADP-forming) (EC 6.3.4.2), encoded by WP_100513660.1.
- H2O + 2 ATP + L-Glutamine + H2CO3 => 2 ADP + Phosphate + L-Glutamate + 2 H+ + Carbamoylphosphate in the cytosol. hydrogen-carbonate:L-glutamine amido-ligase (ADP-forming, carbamate-phosphorylating) (EC 6.3.5.5), encoded by WP_101616768.1 and WP_101616812.1.
- L-Aspartate + Carbamoylphosphate => Phosphate + H+ + N-Carbamoyl-L-aspartate in the cytosol. Carbamoyl-phosphate:L-aspartate carbamoyltransferase (EC 2.1.3.2), encoded by WP_101618309.1 or WP_101618281.1.
- NAD + S-Dihydroorotate <=> NADH + H+ + Orotate in the cytosol. (S)-dihydroorotate:NAD+ oxidoreductase (EC 1.3.1.14, 1.3.3.2), encoded by WP_101618276.1 or WP_101618274.1.
- PRPP + Orotate => PPi + H+ + Orotidylic acid in the cytosol. Orotidine-5'-phosphate:diphosphate phospho-alpha-D-ribosyl-transferase (EC 2.4.2.10), encoded by WP_101618272.1.
- Orotidylic acid + H+ => UMP + CO2 in the cytosol. orotidine-5'-phosphate carboxy-lyase (UMP-forming) (EC 4.1.1.23), encoded by WP_101616765.1 or WP_101618277.1.
- ATP + UDP => ADP + UTP in the cytosol. ATP:UDP phosphotransferase (EC 2.7.4.6), no gene assigned.

Genes: WP_101616584.1, WP_165782834.1, WP_101616885.1, WP_101618137.1, WP_101616765.1, WP_101618277.1, WP_101618272.1, WP_101618279.1, WP_101616972.1, WP_101615556.1, WP_101618011.1, WP_101617491.1, WP_100513660.1, WP_101618309.1, WP_101618281.1, WP_101614589.1, WP_101616768.1, WP_101616812.1, WP_101617280.1, WP_101618276.1, WP_101618274.1, WP_101617642.1, WP_101617622.1, WP_101614580.1, WP_101614576.1, WP_101614578.1, WP_101618297.1, WP_101615552.1, WP_101617704.1, WP_101616433.1, WP_101616308.1

Subsystem: Pyrimidine metabolism